# O-Antigen nucleotide sugar biosynthesis - Brachyspira pilosicoli P43/6/78
KEGG pathway bpip00541
Organism: Brachyspira pilosicoli P43/6/78 (Prokaryotes > Bacteria > Spirochaetota > Brachyspira)
Derived from the reference map by orthology, which does not show that the pathway is active here.
Only part of this genome's gene assignments is listed here.
Class: Metabolism > Glycan biosynthesis and metabolism

## ADP-LDmanHep biosynthesis, sedoheptulose-7P => ADP-LDmanHep (module M00064, complete in this genome)
Step 1: Sedoheptulose 7-phosphate <=> D-glycero-beta-D-manno-Heptose 7-phosphate (R05645, EC 5.3.1.28). Catalysed by D-sedoheptulose 7-phosphate isomerase: BPP43_02500.
Step 2: D-glycero-beta-D-manno-Heptose 7-phosphate => D-glycero-beta-D-manno-Heptose 1,7-bisphosphate. ATP + D-glycero-beta-D-manno-Heptose 7-phosphate <=> ADP + D-glycero-beta-D-manno-Heptose 1,7-bisphosphate (R05646, EC 2.7.1.167). Catalysed by D-glycero-beta-D-manno-heptose-7-phosphate kinase: BPP43_10710.
Step 3: D-glycero-beta-D-manno-Heptose 1,7-bisphosphate => D-glycero-beta-D-manno-Heptose 1-phosphate. D-glycero-beta-D-manno-Heptose 1,7-bisphosphate + H2O <=> D-glycero-beta-D-manno-Heptose 1-phosphate + Orthophosphate (R05647, EC 3.1.3.82). Catalysed by D-glycero-D-manno-heptose 1,7-bisphosphate phosphatase: BPP43_10650.
Step 4: D-glycero-beta-D-manno-Heptose 1-phosphate => ADP-D-glycero-beta-D-manno-heptose. ATP + D-glycero-beta-D-manno-Heptose 1-phosphate <=> Diphosphate + ADP-D-glycero-beta-D-manno-heptose (R05644, EC 2.7.7.70). Catalysed by D-glycero-beta-D-manno-heptose 1-phosphate adenylyltransferase: BPP43_04390.
Step 5: ADP-D-glycero-beta-D-manno-heptose <=> ADP-L-glycero-beta-D-manno-heptose (R05176, EC 5.1.3.20). Catalysed by ADP-L-glycero-D-manno-heptose 6-epimerase: BPP43_03290.

## CMP-KDO biosynthesis, ribulose-5P => CMP-KDO (module M00063, complete in this genome)
Step 1: D-Ribulose 5-phosphate <=> D-Arabinose 5-phosphate. D-Arabinose 5-phosphate <=> D-Ribulose 5-phosphate (R01530, EC 5.3.1.13). Catalysed by arabinose-5-phosphate isomerase: BPP43_10860.
Step 2: D-Arabinose 5-phosphate => 3-Deoxy-D-manno-octulosonate 8-phosphate. 3-Deoxy-D-manno-octulosonate 8-phosphate + Orthophosphate <=> Phosphoenolpyruvate + D-Arabinose 5-phosphate + H2O (R03254, EC 2.5.1.55). Catalysed by 2-dehydro-3-deoxyphosphooctonate aldolase (KDO 8-P synthase): BPP43_03455.
Step 3: 3-Deoxy-D-manno-octulosonate 8-phosphate => 3-Deoxy-D-manno-octulosonate. 3-Deoxy-D-manno-octulosonate 8-phosphate + H2O <=> 3-Deoxy-D-manno-octulosonate + Orthophosphate (R03350, EC 3.1.3.45). Catalysed by 3-deoxy-D-manno-octulosonate 8-phosphate phosphatase (KDO 8-P phosphatase): BPP43_02365.
Step 4: 3-Deoxy-D-manno-octulosonate => CMP-3-deoxy-D-manno-octulosonate. CTP + 3-Deoxy-D-manno-octulosonate <=> Diphosphate + CMP-3-deoxy-D-manno-octulosonate (R03351, EC 2.7.7.38). Catalysed by 3-deoxy-manno-octulosonate cytidylyltransferase (CMP-KDO synthetase): BPP43_10340.

## GDP-D-Rha4N biosynthesis, Fru-6P => GDP-D-Rha4N (module M01006, complete in this genome)
Step 1: D-Fructose 6-phosphate => D-Mannose 6-phosphate. D-Mannose 6-phosphate <=> D-Fructose 6-phosphate (R00772, EC 5.3.1.8). Catalysed by mannose-6-phosphate isomerase: BPP43_00545.
Step 2: D-Mannose 6-phosphate <=> D-Mannose 1-phosphate (R01818, EC 5.4.2.8). Catalysed by phosphomannomutase: BPP43_02560.
Step 3: D-Mannose 1-phosphate <=> GDP-mannose. GTP + D-Mannose 1-phosphate <=> Diphosphate + GDP-mannose (R00885, EC 2.7.7.13). Catalysed by mannose-1-phosphate guanylyltransferase: BPP43_06645.
Step 4: GDP-mannose => GDP-4-dehydro-6-deoxy-D-mannose. GDP-mannose <=> GDP-4-dehydro-6-deoxy-D-mannose + H2O (R00888, EC 4.2.1.47). Catalysed by GDPmannose 4,6-dehydratase: BPP43_07585.
Step 5: GDP-4-dehydro-6-deoxy-D-mannose => GDP-4-amino-4,6-dideoxy-alpha-D-mannose. GDP-4-amino-4,6-dideoxy-alpha-D-mannose + 2-Oxoglutarate <=> GDP-4-dehydro-6-deoxy-D-mannose + L-Glutamate (R10460, EC 2.6.1.102). Catalysed by perosamine synthetase: BPP43_05425.

## CDP-Abe biosynthesis, Glc-1P => CDP-Abe (module M01030, partly present)
Step 1: D-Glucose 1-phosphate <=> CDP-glucose. CTP + D-Glucose 1-phosphate <=> Diphosphate + CDP-glucose (R00956, EC 2.7.7.33). Catalysed by glucose-1-phosphate cytidylyltransferase: BPP43_08455.
Step 2: CDP-glucose => CDP-4-dehydro-6-deoxy-D-glucose. CDP-glucose <=> CDP-4-dehydro-6-deoxy-D-glucose + H2O (R02426, EC 4.2.1.45). Catalysed by CDP-glucose 4,6-dehydratase: BPP43_08450.
Step 3: CDP-4-dehydro-6-deoxy-D-glucose => CDP-4-dehydro-3,6-dideoxy-D-glucose. CDP-4-dehydro-3,6-dideoxy-D-glucose + NAD+ + H2O <=> CDP-4-dehydro-6-deoxy-D-glucose + NADH + H+ (R03391, EC 1.17.1.1). Catalysed by CDP-4-dehydro-6-deoxyglucose reductase, E1: BPP43_08445. Alternatively: CDP-4-dehydro-3,6-dideoxy-D-glucose + NADP+ + H2O <=> CDP-4-dehydro-6-deoxy-D-glucose + NADPH + H+ (R03392, EC 1.17.1.1). Catalysed by CDP-4-dehydro-6-deoxyglucose reductase, E1: BPP43_08445.
Step 4: CDP-4-dehydro-3,6-dideoxy-D-glucose => CDP-abequose. Reaction R08711.

## dTDP-L-Rha biosynthesis, Glc-1P => dTDP-L-Rha (module M00793, partly present)
Step 1: D-Glucose 1-phosphate => dTDP-glucose. dTTP + D-Glucose 1-phosphate <=> Diphosphate + dTDP-glucose (R02328, EC 2.7.7.24). Catalysed by glucose-1-phosphate thymidylyltransferase: BPP43_06785.
Step 2: dTDP-glucose => dTDP-4-oxo-6-deoxy-D-glucose. dTDP-glucose <=> dTDP-4-oxo-6-deoxy-D-glucose + H2O (R06513, EC 4.2.1.46). Catalysed by dTDP-glucose 4,6-dehydratase: BPP43_08435.
Step 3: dTDP-4-oxo-6-deoxy-D-glucose => dTDP-4-dehydro-beta-L-rhamnose. Reaction R06514.
Step 4: dTDP-4-dehydro-beta-L-rhamnose => dTDP-L-rhamnose. Reaction R02777.

## GDP-DDmanHep biosynthesis, sedoheptulose-7P => GDP-DDmanHep (module M01028, partly present)
Step 1: Sedoheptulose 7-phosphate <=> D-glycero-alpha-D-manno-Heptose 7-phosphate (R09769, EC 5.3.1.28). Catalysed by D-sedoheptulose 7-phosphate isomerase: BPP43_02500.
Step 2: D-glycero-alpha-D-manno-Heptose 7-phosphate => D-glycero-alpha-D-manno-Heptose 1,7-bisphosphate. Reaction R09770.
Step 3: D-glycero-alpha-D-manno-Heptose 1,7-bisphosphate => D-glycero-alpha-D-manno-Heptose 1-phosphate. D-glycero-alpha-D-manno-Heptose 1,7-bisphosphate + H2O <=> D-glycero-alpha-D-manno-Heptose 1-phosphate + Orthophosphate (R09771, EC 3.1.3.83). Catalysed by D-glycero-D-manno-heptose 1,7-bisphosphate phosphatase: BPP43_10650.
Step 4: D-glycero-alpha-D-manno-Heptose 1-phosphate => GDP-D-glycero-alpha-D-manno-heptose. Reaction R09772.

## Further reactions
UDP-glucose => UDP-glucuronate. UDP-glucose + H2O + 2 NAD+ <=> UDP-glucuronate + 2 NADH + 2 H+ (R00286, EC 1.1.1.22). Catalysed by UDPglucose 6-dehydrogenase: BPP43_01330.
UDP-2-acetamido-2-deoxy-alpha-D-ribo-hex-3-uluronate => UDP-2-acetamido-3-amino-2,3-dideoxy-alpha-D-glucuronate. UDP-2-acetamido-2-deoxy-alpha-D-ribo-hex-3-uluronate + L-Glutamate <=> UDP-2-acetamido-3-amino-2,3-dideoxy-alpha-D-glucuronate + 2-Oxoglutarate (R10141, EC 2.6.1.98). Catalysed by UDP-2-acetamido-2-deoxy-ribo-hexuluronate aminotransferase: BPP43_08030.
2,4-Diacetamido-2,4,6-trideoxy-D-mannopyranose => N,N'-Diacetyllegionaminate. 2,4-Diacetamido-2,4,6-trideoxy-D-mannopyranose + Phosphoenolpyruvate + H2O <=> N,N'-Diacetyllegionaminate + Orthophosphate (R10304, EC 2.5.1.101). Catalysed by N,N'-diacetyllegionaminate synthase: BPP43_09345.
GDP-4-dehydro-6-deoxy-D-mannose => GDP-L-fucose. GDP-L-fucose + NADP+ <=> GDP-4-dehydro-6-deoxy-D-mannose + NADPH + H+ (R05692, EC 1.1.1.271). Catalysed by GDP-L-fucose synthase: BPP43_07590.
N-Acetylneuraminate => N-Acetyl-D-mannosamine. N-Acetylneuraminate <=> N-Acetyl-D-mannosamine + Pyruvate (R01811, EC 4.1.3.3). Catalysed by N-acetylneuraminate lyase: BPP43_10455.
N-Acetyl-alpha-D-glucosamine 1-phosphate => UDP-N-acetyl-alpha-D-glucosamine. UTP + N-Acetyl-alpha-D-glucosamine 1-phosphate <=> Diphosphate + UDP-N-acetyl-alpha-D-glucosamine (R00416, EC 2.7.7.23). Catalysed by bifunctional UDP-N-acetylglucosamine pyrophosphorylase / glucosamine-1-phosphate N-acetyltransferase: BPP43_01120.

## Modules complete in this genome
CMP-KDO biosynthesis, ribulose-5P => CMP-KDO (M00063)
ADP-LDmanHep biosynthesis, sedoheptulose-7P => ADP-LDmanHep (M00064)
GDP-L-Fuc biosynthesis, GDP-Man => GDP-L-Fuc (M01016)
GDP-D-Rha4N biosynthesis, Fru-6P => GDP-D-Rha4N (M01006)
